KBase model GCF_000484505.1: Glycolysis / Gluconeogenesis
Organism: Clostridium autoethanogenum DSM 10061
12 reactions and 19 genes.
The model file names no subsystems; reactions are grouped by the subsystem or pathway that their identifiers have in BiGG, VMH, KEGG or MetaCyc, so a group may be only a fragment of its pathway.

1. ATP:oxaloacetate carboxy-lyase (transphosphorylating;phosphoenolpyruvate-forming), EC 4.1.1.49
   ATP + Oxaloacetate <-> ADP + CO2 + Phosphoenolpyruvate  (cytosol)
   Genes: CAETHG_RS13335

2. 2-phospho-D-glycerate hydro-lyase (phosphoenolpyruvate-forming), EC 4.2.1.11
   2-Phospho-D-glycerate <-> H2O + Phosphoenolpyruvate  (cytosol)
   Genes: CAETHG_RS08495

3. D-Glyceraldehyde-3-phosphate:NAD+ oxidoreductase(phosphorylating), EC 1.2.1.12, 1.2.1.59
   NAD + Phosphate + Glyceraldehyde3-phosphate <-> NADH + H+ + 1,3-Bisphospho-D-glycerate  (cytosol)
   Genes: CAETHG_RS08515 and CAETHG_RS16815

4. ATP:3-phospho-D-glycerate 1-phosphotransferase, EC 2.7.2.3
   ATP + 3-Phosphoglycerate <-> ADP + 1,3-Bisphospho-D-glycerate  (cytosol)
   Genes: CAETHG_RS08510

5. D-glyceraldehyde-3-phosphate aldose-ketose-isomerase, EC 5.3.1.1
   Glyceraldehyde3-phosphate <-> Glycerone-phosphate  (cytosol)
   Genes: CAETHG_RS08505

6. 2-Phospho-D-glycerate 2,3-phosphomutase, EC 5.4.2.1, 5.4.2.11, 5.4.2.12
   2-Phospho-D-glycerate <-> 3-Phosphoglycerate  (cytosol)
   Genes: CAETHG_RS08500

7. Ethanol:NAD+ oxidoreductase, EC 1.1.1.1, 1.1.1.71
   NAD + Ethanol <-> NADH + H+ + Acetaldehyde  (cytosol)
   Genes: CAETHG_RS18400 and CAETHG_RS18395 and CAETHG_RS05150 and CAETHG_RS12040 and CAETHG_RS17700 and CAETHG_RS07215

8. alpha-D-Glucose 6-phosphate ketol-isomerase, EC 5.1.3.15, 5.3.1.9
   D-glucose-6-phosphate <-> beta-D-Glucose 6-phosphate  (cytosol)
   Genes: CAETHG_RS07610

9. beta-D-Glucose 6-phosphate ketol-isomerase, EC 5.3.1.9
   beta-D-Glucose 6-phosphate <-> D-fructose-6-phosphate  (cytosol)
   Genes: CAETHG_RS07610

10. pyruvate:thiamin diphosphate acetaldehydetransferase (decarboxylating), EC 1.2.4.1, 2.2.1.6, 4.1.1.1
   Pyruvate + TPP + H+ -> CO2 + 2-Hydroxyethyl-ThPP  (cytosol)
   Genes: CAETHG_RS00595 and CAETHG_RS00590 and CAETHG_RS01930

11. D-glucose 1-epimerase, EC 5.1.3.3
   D-Glucose <-> beta-D-Glucose  (cytosol)
   Genes: CAETHG_RS19300 and CAETHG_RS10960

12. alpha-D-Glucose 1-phosphate 1,6-phosphomutase, EC 5.4.2.2, 5.4.2.5
   D-glucose-6-phosphate -> Glucose-1-phosphate  (cytosol)